Clostridium difficile R20291 (csbl/Jenior_CdifficileGENRE_2021): Cysteine and methionine metabolism
Organism: Clostridioides difficile R20291
19 reactions and 20 genes.
The model file names no subsystems; reactions are grouped by the subsystem or pathway that their identifiers have in BiGG, VMH, KEGG or MetaCyc, so a group may be only a fragment of its pathway.

1. acetyl-CoA:L-serine O-acetyltransferase, EC 2.3.1.30
   Acetyl-CoA + L-Serine → CoA + O-Acetyl-L-serine  (cytosol)
   Genes: 645463.3.peg.1596

2. O3-acetyl-L-serine:hydrogen-sulfide 2-amino-2-carboxyethyltransferase, EC 2.5.1.47, 2.5.1.65
   H2S + O-Acetyl-L-serine → Acetate + L-Cysteine  (cytosol)
   Genes: 645463.3.peg.1595

3. L-Cysteine hydrogen-sulfide-lyase (deaminating; pyruvate-forming), EC 4.1.99.1, 4.4.1.1, 4.4.1.28
   H2O + L-Cysteine → NH3 + Pyruvate + H+ + H2S  (cytosol)
   Genes: 645463.3.peg.2744 or 645463.3.peg.2782 or 645463.3.peg.1978

4. 3-Mercaptopyruvate:cyanide sulfurtransferase, EC 2.8.1.2
   Sulfite + Mercaptopyruvate ⇌ Pyruvate + H2S2O3  (cytosol)
   Genes: 645463.3.peg.317

5. 3-sulfolactate bisulfite-lyase, EC 4.4.1.24
   3-Sulfolactate ⇌ Pyruvate + Sulfite  (cytosol)
   Genes: 645463.3.peg.1037

6. O-acetyl-L-homoserine acetate-lyase (L-homocysteine forming)
   H2S2O3 + O-Acetyl-L-homoserine + trdrd → Acetate + H+ + Sulfite + Homocysteine + trdox  (cytosol)
   Genes: 645463.3.peg.1834

7. 5-Methyltetrahydrofolate:L-homocysteine S-methyltransferase, EC 2.1.1.13
   Homocysteine + 5-Methyltetrahydrofolate ⇌ L-Methionine + Tetrahydrofolate  (cytosol)
   Genes: 645463.3.peg.3641 or 645463.3.peg.1738 or 645463.3.peg.3642

8. ATP:L-methionine S-adenosyltransferase, EC 2.5.1.6
   H2O + ATP + L-Methionine → Phosphate + PPi + S-Adenosyl-L-methionine + H+  (cytosol)
   Genes: 645463.3.peg.143

9. S-adenosyl-L-methionine carboxy-lyase [(5-deoxy-5-adenosyl)(3-aminopropyl)methylsulfonium-forming], EC 4.1.1.50
   S-Adenosyl-L-methionine + H+ → CO2 + S-Adenosylmethioninamine  (cytosol)
   Genes: 645463.3.peg.879

10. S-Adenosylmethioninamine:putrescine 3-aminopropyltransferase, EC 2.5.1.16
   Putrescine + S-Adenosylmethioninamine → H+ + 5-Methylthioadenosine + Spermidine  (cytosol)
   Genes: 645463.3.peg.880

11. Methylthioadenosine methylthioribohydrolase, EC 3.2.2.16, 3.2.2.9
   H2O + 5-Methylthioadenosine → Adenine + 5-Methylthio-D-ribose  (cytosol)

12. S-Adenosyl-L-homocysteine hydrolase, EC 3.3.1.1
   H2O + S-Adenosyl-homocysteine ⇌ Homocysteine + Adenosine  (cytosol)
   Genes: 645463.3.peg.1351 or 645463.3.peg.1351

13. O-acetyl-L-homoserine:hydrogen sulfide S-(3-amino-3-carboxypropyl)transferase, EC 2.5.1.49, 4.2.99.10
   H2S + O-Acetyl-L-homoserine → Acetate + Homocysteine  (cytosol)
   Genes: 645463.3.peg.1834

14. O4-succinyl-L-homoserine:hydrogen sulfide S-(3-amino-3-carboxypropyl)transferase, EC 2.5.1.-, 2.5.1.48
   2 H+ + H2S + O-Succinyl-L-homoserine → Succinate + Homocysteine  (cytosol)
   Genes: 645463.3.peg.1834

15. S-Adenosyl-L-homocysteine homocysteinylribohydrolase, EC 3.2.2.9
   H2O + S-Adenosyl-homocysteine → Adenine + S-Ribosylhomocysteine  (cytosol)
   Genes: 645463.3.peg.2619 or 645463.3.peg.2654

16. Acetyl-CoA:L-homoserine O-acetyltransferase, EC 2.3.1.31
   Acetyl-CoA + L-Homoserine → CoA + O-Acetyl-L-homoserine  (cytosol)
   Genes: 645463.3.peg.2083

17. 3-Mercaptolactate:NAD+ oxidoreductase, EC 1.1.1.27
   NAD + 3-Mercaptolactate ⇌ NADH + H+ + Mercaptopyruvate  (cytosol)
   Genes: 645463.3.peg.2218

18. cysteine sulfinic acid deaminase, EC 1.4.1.-
   H2O + NAD + 3-Sulfinoalanine ⇌ NADH + NH3 + H+ + 3-Sulfinopyruvate  (cytosol)

19. Succinyl-CoA:L-homoserine O-succinyltransferase, EC 2.3.1.46
   Succinyl-CoA + L-Homoserine → CoA + O-Succinyl-L-homoserine  (cytosol)
   Genes: 645463.3.peg.1835

Genes: 645463.3.peg.1596, 645463.3.peg.1595, 645463.3.peg.1834, 645463.3.peg.2744, 645463.3.peg.2782, 645463.3.peg.1978, 645463.3.peg.2619, 645463.3.peg.2654, 645463.3.peg.143, 645463.3.peg.317, 645463.3.peg.2083, 645463.3.peg.2218, 645463.3.peg.1037, 645463.3.peg.3641, 645463.3.peg.1738, 645463.3.peg.3642, 645463.3.peg.880, 645463.3.peg.1351, 645463.3.peg.1835, 645463.3.peg.879